A KEGG organism pathway
Organism: Flavobacterium cyclinae (Prokaryotes > Bacteria > Bacteroidota > Flavobacterium)
The steps and any description are KEGG's general ones. This genome's genes are matched to them by orthology.

[Reaction sequence 1]
Step 1: Nitrate => Nitrite. Nitrite + Acceptor + H2O <=> Nitrate + Reduced acceptor (R00798, EC 1.7.99.-). Catalysed by assimilatory nitrate reductase catalytic subunit: LOS86_03225.
Step 2: Nitrite => Nitric oxide. Nitric oxide + H2O + Ferricytochrome c <=> Nitrite + Ferrocytochrome c + H+ (R00783, EC 1.7.2.1). Catalysed by nitrite reductase (NO-forming): nirK (LOS86_03095). Alternatively: Nitric oxide + H2O + Oxidized azurin <=> Nitrite + Reduced azurin + H+ (R00785, EC 1.7.2.1). Catalysed by nitrite reductase (NO-forming): nirK.
Step 3: Nitric oxide => Nitrous oxide. 2 Nitric oxide + 2 Ferrocytochrome c + 2 H+ <=> Nitrous oxide + 2 Ferricytochrome c + H2O (R00294, EC 1.7.2.5). Catalysed by nitric oxide reductase subunit C: LOS86_03125; nitric oxide reductase subunit B: LOS86_03130.
Step 4: Nitrous oxide => Nitrogen. Nitrogen + 2 Ferricytochrome c + H2O <=> Nitrous oxide + 2 Ferrocytochrome c + 2 H+ (R02804, EC 1.7.2.4). Catalysed by nitrous-oxide reductase: nosZ (LOS86_03255).

Name of this pathway: Nitrogen cycle - Flavobacterium cyclinae
KEGG pathway fcc01310
Class: Pathway map
